One subsystem of . (ModelSEED/MicrobiomeNotebooks), a genome-scale metabolic model of Bifidobacterium breve DSM 20213 = JCM 1192: 9 reactions and 3 genes.
The model file names no subsystems; reactions are grouped by the subsystem or pathway that their identifiers have in BiGG, VMH, KEGG or MetaCyc, so a group may be only a fragment of its pathway.

1. sn-Glycero-3-phosphocholine glycerophosphohydrolase, EC 3.1.4.2, 3.1.4.46
   H2O + Glycerophosphocholine -> H+ + Glycerol-3-phosphate + Choline  (cytosol)
   Genes: AMDJJA_02795 or AMDJJA_09240

2. sn-Glycerol-3-phosphate:NADP+ 2-oxidoreductase, EC 1.1.1.94
   NADP + Glycerol-3-phosphate <-> NADPH + H+ + Glycerone-phosphate  (cytosol)
   Genes: AMDJJA_01425

3. sn-Glycerol-3-phosphate:NAD+ 2-oxidoreductase, EC 1.1.1.8, 1.1.1.94
   NAD + Glycerol-3-phosphate <-> NADH + H+ + Glycerone-phosphate  (cytosol)
   Genes: AMDJJA_01425

4. Geranylgeranyl diphosphate:sn-glyceryl phosphate geranylgeranyltransferase, EC 2.5.1.41
   Glycerol-3-phosphate + Geranylgeranyl diphosphate -> sn-3-O-(Geranylgeranyl)glycerol 1-phosphate + PPi  (cytosol)

5. Geranylgeranyl diphosphate:sn-3-O-(geranylgeranyl)glycerol 1-phosphate geranylgeranyltransferase, EC 2.5.1.42
   Geranylgeranyl diphosphate + sn-3-O-(Geranylgeranyl)glycerol 1-phosphate -> 2,3-Bis-O-(geranylgeranyl)glycerol 1-phosphate + PPi + H+  (cytosol)

6. CTP:2,3-bis-O-(geranylgeranyl)-sn-glycerol-1-phosphatecytidylyltransferase, EC 2.7.7.67
   CTP + 2,3-Bis-O-(geranylgeranyl)glycerol 1-phosphate -> PPi + CDP-2,3-bis-O-(geranylgeranyl)-sn-glycerol  (cytosol)

7. CDP-2,3-bis-O-(geranylgeranyl)-sn-glycerol:L-serine 2,3-bis-O-(geranylgeranyl)-sn-glycerol phosphotransferase, EC 2.7.8.38
   CDP-2,3-bis-O-(geranylgeranyl)-sn-glycerol + L-Serine -> CMP + H+ + (2S,8S,12E,16E,20E)-2-azaniumyl-13,17,21,25-tetramethyl-5-oxido-8-{[(2E,6E,10E)-3,7,11,15-tetramethylhexadeca-2,6,10,14-tetraen-1-yl]oxy}-4,6,10-trioxa-5-phosphahexacosa-12,16,20,24-tetraen-1-oate 5-oxide  (cytosol)

8. 2,3-bis-(O-phytany)l-sn-glycerol 1-phosphate:NAD+ oxidoreductase, EC 1.3.1.101
   8 NADH + 8 H+ + 2,3-Bis-O-(geranylgeranyl)glycerol 1-phosphate -> 8 NAD + (2S)-2,3-bis{[(3R,7R,11R)-3,7,11,15-tetramethylhexadecyl]oxy}propyl phosphate  (cytosol)

9. sn-Glycero-3-phosphoethanolamine glycerophosphohydrolase, EC 3.1.4.2, 3.1.4.46
   H2O + Glycerophosphoethanolamine -> H+ + Glycerol-3-phosphate + Aminoethanol  (cytosol)
   Genes: AMDJJA_02795 or AMDJJA_09240

Subsystem: Glycerophospholipid metabolism